Purine and Pyrimidine Biosynthesis in an organism or community that the file does not name
Subsystem of lane121s003964_megahit (franciscozorrilla/soil_auxo), a genome-scale metabolic model of an organism or community that the file does not name. It holds 22 reactions and 24 genes.
The model file names no subsystems; reactions are grouped by the subsystem or pathway that their identifiers have in BiGG, VMH, KEGG or MetaCyc, so a group may be only a fragment of its pathway.

1. Aspartate carbamoyltransferase (ASPCT), EC 2.1.3.2
   L-Aspartate + Carbamoyl phosphate → N-Carbamoyl-L-aspartate + H+ + Phosphate  (cytosol)
   Genes: k141_37_flag_0_multi_311_3333_len_968611_619

2. Dihydroorotase (DHORTS), EC 3.5.2.3
   (S)-Dihydroorotate + H2O ⇌ N-Carbamoyl-L-aspartate + H+  (cytosol)
   Genes: k141_37_flag_0_multi_311_3333_len_968611_620

3. CTP synthase (glutamine) (CTPS2), EC 6.3.4.2
   ATP + L-Glutamine + H2O + UTP → ADP + CTP + L-Glutamate + 2 H+ + Phosphate  (cytosol)
   Genes: k141_77_flag_1_multi_352_9859_len_598219_163

4. Dihydoorotic acid dehydrogenase  irreversible (DHORDi), EC 1.3.99.11
   (S)-Dihydroorotate + O2 → Hydrogen peroxide + Orotate  (cytosol)
   Genes: k141_37_flag_0_multi_311_3333_len_968611_623 and k141_37_flag_0_multi_311_3333_len_968611_624

5. Orotate phosphoribosyltransferase (ORPT), EC 2.4.2.10
   Orotidine 5'-phosphate + Diphosphate ⇌ Orotate + 5-Phospho-alpha-D-ribose 1-diphosphate  (cytosol)
   Genes: k141_37_flag_0_multi_311_3333_len_968611_626

6. Glutamine phosphoribosyldiphosphate amidotransferase (GLUPRT), EC 2.4.2.14
   L-Glutamine + H2O + 5-Phospho-alpha-D-ribose 1-diphosphate → L-Glutamate + Diphosphate + 5-Phospho-beta-D-ribosylamine  (cytosol)
   Genes: k141_46_flag_0_multi_320_8833_len_65932_58

7. Phosphoribosylglycinamide synthase (PRAGSr), EC 6.3.4.13
   ATP + Glycine + 5-Phospho-beta-D-ribosylamine ⇌ ADP + N1-(5-Phospho-D-ribosyl)glycinamide + H+ + Phosphate  (cytosol)
   Genes: k141_46_flag_0_multi_320_8833_len_65932_54 or k141_73_flag_0_multi_308_3876_len_1381611_1184

8. Phosphoribosylglycinamide formyltransferase (GARFT), EC 2.1.2.2
   10-Formyltetrahydrofolate + N1-(5-Phospho-D-ribosyl)glycinamide ⇌ N2-Formyl-N1-(5-phospho-D-ribosyl)glycinamide + H+ + 5,6,7,8-Tetrahydrofolate  (cytosol)
   Genes: k141_46_flag_0_multi_320_8833_len_65932_56

9. Phosphoribosylaminoimidazolecarboxamide formyltransferase (AICART), EC 2.1.2.3
   10-Formyltetrahydrofolate + 5-Amino-1-(5-Phospho-D-ribosyl)imidazole-4-carboxamide ⇌ 5-Formamido-1-(5-phospho-D-ribosyl)imidazole-4-carboxamide + 5,6,7,8-Tetrahydrofolate  (cytosol)
   Genes: k141_46_flag_0_multi_320_8833_len_65932_55

10. IMP cyclohydrolase (IMPC), EC 2.1.2.3, 3.5.4.10
   H2O + IMP ⇌ 5-Formamido-1-(5-phospho-D-ribosyl)imidazole-4-carboxamide  (cytosol)
   Genes: k141_46_flag_0_multi_320_8833_len_65932_55

11. GAR transformylase-T (GART), EC 2.1.2.-
   ATP + Formate + N1-(5-Phospho-D-ribosyl)glycinamide → ADP + N2-Formyl-N1-(5-phospho-D-ribosyl)glycinamide + H+ + Phosphate  (cytosol)
   Genes: k141_77_flag_1_multi_352_9859_len_598219_544

12. Orotidine-5'-phosphate decarboxylase (OMPDC), EC 4.1.1.23
   H+ + Orotidine 5'-phosphate → CO2 + UMP  (cytosol)
   Genes: k141_37_flag_0_multi_311_3333_len_968611_625

13. Phosphoribosylaminoimidazole synthase (PRAIS), EC 6.3.3.1
   ATP + 2-(Formamido)-N1-(5-phospho-D-ribosyl)acetamidine → ADP + 5-amino-1-(5-phospho-D-ribosyl)imidazole + H+ + Phosphate  (cytosol)
   Genes: k141_46_flag_0_multi_320_8833_len_65932_57

14. Phosphoribosylaminoimidazolesuccinocarboxamide synthase (PRASCSi), EC 6.3.2.6
   5-amino-1-(5-phospho-D-ribosyl)imidazole-4-carboxylate + L-Aspartate + ATP → (S)-2-[5-Amino-1-(5-phospho-D-ribosyl)imidazole-4-carboxamido]succinate + ADP + H+ + Phosphate  (cytosol)
   Genes: k141_46_flag_0_multi_320_8833_len_65932_62

15. Adenylosuccinate lyase (ADSL2r), EC 4.3.2.2
   (S)-2-[5-Amino-1-(5-phospho-D-ribosyl)imidazole-4-carboxamido]succinate ⇌ 5-Amino-1-(5-Phospho-D-ribosyl)imidazole-4-carboxamide + Fumarate  (cytosol)
   Genes: k141_46_flag_0_multi_320_8833_len_65932_63

16. Adenylsuccinate lyase (ADSL1r), EC 4.3.2.2
   N6-(1,2-Dicarboxyethyl)-AMP ⇌ AMP + Fumarate  (cytosol)
   Genes: k141_46_flag_0_multi_320_8833_len_65932_63

17. YUMP synthetase (YUMPS)
   Alpha-D-Ribose 5-phosphate + Uracil ⇌ H2O + Pseudouridine 5 phosphate  (cytosol)

18. Adenylosuccinate synthase (ADSS), EC 6.3.4.4
   L-Aspartate + GTP + IMP → N6-(1,2-Dicarboxyethyl)-AMP + GDP + 2 H+ + Phosphate  (cytosol)
   Genes: k141_77_flag_1_multi_352_9859_len_598219_32

19. Guanylate kinase  GMPdATP (GK2), EC 2.7.4.8
   DATP + GMP ⇌ DADP + GDP  (cytosol)
   Genes: k141_37_flag_0_multi_311_3333_len_968611_632

20. GMP reductase (GMPR), EC 1.7.1.7
   GMP + 2 H+ + NADPH → IMP + NADP+ + Ammonium  (cytosol)
   Genes: k141_73_flag_0_multi_308_3876_len_1381611_203

21. IMP dehydrogenase (IMPD), EC 1.1.1.205
   H2O + IMP + NAD+ → H+ + NADH + Xanthosine 5'-phosphate  (cytosol)
   Genes: k141_37_flag_0_multi_311_3333_len_968611_176 or k141_73_flag_0_multi_308_3876_len_1381611_1290 or k141_76_flag_1_multi_337_3775_len_13133_2 or k141_77_flag_1_multi_352_9859_len_598219_509

22. GMP synthase (GMPS2), EC 6.3.5.2
   ATP + L-Glutamine + H2O + Xanthosine 5'-phosphate → AMP + L-Glutamate + GMP + 2 H+ + Diphosphate  (cytosol)
   Genes: k141_48_flag_0_multi_447_7951_len_52502_4

Genes: k141_46_flag_0_multi_320_8833_len_65932_63, k141_77_flag_1_multi_352_9859_len_598219_32, k141_46_flag_0_multi_320_8833_len_65932_55, k141_37_flag_0_multi_311_3333_len_968611_619, k141_77_flag_1_multi_352_9859_len_598219_163, k141_37_flag_0_multi_311_3333_len_968611_623, k141_37_flag_0_multi_311_3333_len_968611_624, k141_37_flag_0_multi_311_3333_len_968611_620, k141_46_flag_0_multi_320_8833_len_65932_56, k141_77_flag_1_multi_352_9859_len_598219_544, k141_37_flag_0_multi_311_3333_len_968611_632, k141_46_flag_0_multi_320_8833_len_65932_58, k141_73_flag_0_multi_308_3876_len_1381611_203, k141_48_flag_0_multi_447_7951_len_52502_4, k141_37_flag_0_multi_311_3333_len_968611_176, k141_73_flag_0_multi_308_3876_len_1381611_1290, k141_76_flag_1_multi_337_3775_len_13133_2, k141_77_flag_1_multi_352_9859_len_598219_509, k141_37_flag_0_multi_311_3333_len_968611_625, k141_37_flag_0_multi_311_3333_len_968611_626, k141_46_flag_0_multi_320_8833_len_65932_54, k141_73_flag_0_multi_308_3876_len_1381611_1184, k141_46_flag_0_multi_320_8833_len_65932_57, k141_46_flag_0_multi_320_8833_len_65932_62